Phenylalanine metabolism in Lactobacillus iners DSM 13335
Subsystem of 525328.13 (emmamglass/bacterialvaginosis_interactions), a genome-scale metabolic model of Lactobacillus iners DSM 13335. It holds 10 reactions and 11 genes.
The model file names no subsystems; reactions are grouped by the subsystem or pathway that their identifiers have in BiGG, VMH, KEGG or MetaCyc, so a group may be only a fragment of its pathway.
Gene identifiers with a prefix, such as dex:HWD60_13890, appear to be sequence matches in KEGG and can belong to other species.

reaction | equation | compartment | EC | gene rule | PMID
2,3-Dehydroadipyl-Coa Hydratase | (3S)-3-Hydroxyadipyl-CoA ⇌ 5-Carboxy-2-pentenoyl-CoA + H2O | cytosol | 4.2.1.17 | dex:HWD60_13890 | -
Phenylalanine Transaminase | L-Glutamate + Phenylpyruvate ⇌ 2-Oxoglutarate + L-Phenylalanine | cytosol | 2.6.1.1, 2.6.1.5, 2.6.1.57 | mdv:C5Q96_00430 | -
2-phenylacetamide amidohydrolase | 2-Phenylacetamide + H2O + H+ ⇌ NH3 + PACT | cytosol | 3.5.1.4 | vei:Veis_0353 or lagg:B0E33_10030 or abae:CL176_08690 | -
Phenylacetate-Coa Ligase | PACT + ATP + CoA → Phenylacetyl-CoA + PPi + AMP + 2 H+ | cytosol | 6.2.1.30 | dba:Dbac_1405 or dwd:DSCW_47150 | -
Phenylacetyl-Coa:Oxygen Oxidoreductase (1,2-Epoxidizing) | NADPH + O2 + H+ + Phenylacetyl-CoA → 2-(1,2-Epoxy-1,2-dihydrophenyl)acetyl-CoA + H2O + NADP | cytosol | 1.14.13.149 | anx:ACH33_08155 | -
Aldehyde:NADP+ oxidoreductase | alpha-Tolualdehyde + H2O + NADP ⇌ NADPH + H+ + PACT | cytosol | 1.2.1.5 | - | -
trans-Cinnamate,NADH:oxygen oxidoreductase (2,3-hydroxylating) | O2 + (E)-Cinnamate + NADH + H+ → cis-3-(3-Carboxyethenyl)-3,5-cyclohexadiene-1,2-diol + NAD | cytosol | 1.14.12.19 | shy:SHJG_3945 | -
3-phenylpropanoate,NADH:oxygen oxidoreductase (2,3-hydroxylating) | Phenylpropanoate + NADH + O2 + H+ → cis-3-(3-carboxyethyl)-3,5-cyclohexadiene-1,2-diol + NAD | cytosol | 1.14.12.19 | shy:SHJG_3945 | -
N-Benzoylglycine amidohydrolase | Hippurate + H2O ⇌ Glycine + Benzoate | cytosol | 3.5.1.32 | ngl:RG1141_PA07210 | -
Acetaldehyde Dehydrogenase (Acetylating) | Acetaldehyde + NAD + CoA ⇌ NADH + Acetyl-CoA + H+ | cytosol | 1.2.1.10 | ljo:LJ_1766 | -